One subsystem of KBase model GCF_001314945.1, a genome-scale metabolic model of Apilactobacillus kunkeei: 4 reactions and 1 gene.
The model file names no subsystems; reactions are grouped by the subsystem or pathway that their identifiers have in BiGG, VMH, KEGG or MetaCyc, so a group may be only a fragment of its pathway.

1. Prephenate:NAD+ oxidoreductase(decarboxylating), EC 1.3.1.12
   NAD + Prephenate <-> NADH + CO2 + p-hydroxyphenylpyruvate  (cytosol)
   Genes: APS55_RS02240

2. Prephenate:NADP+ oxidoreductase(decarboxylating), EC 1.3.1.13
   NADP + Prephenate -> NADPH + CO2 + p-hydroxyphenylpyruvate  (cytosol)
   Genes: APS55_RS02240

3. Chorismate pyruvatemutase, EC 5.4.99.5
   Prephenate -> Chorismate  (cytosol)

4. prephenate hydro-lyase (decarboxylating; phenylpyruvate-forming), EC 4.2.1.51, 4.2.1.91
   H+ + Prephenate -> H2O + CO2 + Phenylpyruvate  (cytosol)

Subsystem: Phenylalanine, tyrosine and tryptophan biosynthesis